Cardiolipin Biosynthesis CL(a-13:0/i-17:0/a-17:0/i-20:0) (SMP0046936, PW047842)

Organism: Homo sapiens
Category: Disease

Steps:
1. NADH + Dihydroxyacetone phosphate + Hydrogen Ion => NAD + Glycerol 3-phosphate; catalysed by Glycerol-3-phosphate dehydrogenase [NAD(+)], cytoplasmic (GPD1)
2. Anteisotridecanoyl-CoA + Glycerol 3-phosphate => Coenzyme A + LPA(a-13:0/0:0); catalysed by Glycerol-3-phosphate acyltransferase 1, mitochondrial (GPAM)
3. Isoheptadecanoyl-CoA + LPA(a-13:0/0:0) => Coenzyme A + PA(a-13:0/i-17:0); catalysed by 1-acyl-sn-glycerol-3-phosphate acyltransferase epsilon (AGPAT5)
4. Cytidine triphosphate + PA(a-13:0/i-17:0) => CDP-DG(a-13:0/i-17:0) + Pyrophosphate; catalysed by Phosphatidate cytidylyltransferase 2 (CDS2); EC 2.7.7.41
5. CDP-DG(a-13:0/i-17:0) + Glycerol 3-phosphate => Cytidine monophosphate + PGP(a-13:0/i-17:0); catalysed by CDP-diacylglycerol--glycerol-3-phosphate 3-phosphatidyltransferase, mitochondrial (PGS1); EC 2.7.8.5
6. Water + PGP(a-13:0/i-17:0) => Phosphate + PG(a-13:0/i-17:0); catalysed by Phosphatidylglycerophosphatase and protein-tyrosine phosphatase 1 (PTPMT1)
7. CDP-DG(a-17:0/i-20:0) + PG(a-13:0/i-17:0) => Cytidine monophosphate + CL(a-13:0/i-17:0/a-17:0/i-20:0); catalysed by Cardiolipin synthase (CRLS1)

Linked pathways:
Glycolysis via Dihydroxyacetone phosphate

Proteins:
Phosphatidate cytidylyltransferase 2 (CDS2, O95674); Cardiolipin synthase (CRLS1, Q9UJA2); CDP-diacylglycerol--glycerol-3-phosphate 3-phosphatidyltransferase, mitochondrial (PGS1, Q32NB8); Glycerol-3-phosphate acyltransferase 1, mitochondrial (GPAM, Q9HCL2); Glycerol-3-phosphate dehydrogenase [NAD(+)], cytoplasmic (GPD1, P21695); Phosphatidylglycerophosphatase and protein-tyrosine phosphatase 1 (PTPMT1, Q8WUK0); 1-acyl-sn-glycerol-3-phosphate acyltransferase epsilon (AGPAT5, Q9NUQ2)

Metabolites:
Anteisotridecanoyl-CoA; CDP-DG(a-13:0/i-17:0); CDP-DG(a-17:0/i-20:0); CL(a-13:0/i-17:0/a-17:0/i-20:0); Coenzyme A; Cytidine monophosphate; Cytidine triphosphate; Dihydroxyacetone phosphate; Glycerol 3-phosphate; Hydrogen Ion; Isoheptadecanoyl-CoA; LPA(a-13:0/0:0); NAD; NADH; PA(a-13:0/i-17:0); PG(a-13:0/i-17:0); PGP(a-13:0/i-17:0); Phosphate; Pyrophosphate; Water

Summary:
Cardiolipin (CL) is an important component of the inner mitochondrial membrane where it constitutes about 20% of the total lipid composition. It is essential for the optimal function of numerous enzymes that are involved in mitochondrial energy metabolism. (Wikipedia) Cardiolipin biosynthesis occurs mainly in the mitochondria, but there also exists an alternative synthesis route for CDP-diacylglycerol that takes place in the endoplasmic reticulum. This second route may supplement this pathway. All membrane-localized enzymes are coloured dark green in the image. First, dihydroxyacetone phosphate (or glycerone phosphate) from glycolysis is used by the cytosolic enzyme glycerol-3-phosphate dehydrogenase [NAD(+)] to synthesize sn-glycerol 3-phosphate. Second, the mitochondrial outer membrane enzyme glycerol-3-phosphate acyltransferase esterifies an acyl-group to the sn-1 position of sn-glycerol 3-phosphate to form 1-acyl-sn-glycerol 3-phosphate (lysophosphatidic acid or LPA). Third, the enzyme 1-acyl-sn-glycerol-3-phosphate acyltransferase converts LPA into phosphatidic acid (PA or 1,2-diacyl-sn-glycerol 3-phosphate) by esterifying an acyl-group to the sn-2 position of the glycerol backbone. PA is then transferred to the inner mitochondrial membrane to continue cardiolipin synthesis. Fourth, magnesium-dependent phosphatidate cytidylyltransferase catalyzes the conversion of PA into CDP-diacylglycerol. Fifth, CDP-diacylglycerol--glycerol-3-phosphate 3-phosphatidyltransferase synthesizes phosphatidylglycerophosphate (PGP). Sixth, phosphatidylglycerophosphatase and protein-tyrosine phosphatase dephosphorylates PGP to form phosphatidylglycerol (PG). Last, cardiolipin synthase catalyzes the synthesis of cardiolipin by transferring a phosphatidyl group from a second CDP-diacylglycerol to PG. It requires a divalent metal cation cofactor. Newly synthesized cardiolipins undergo remodeling, a process carried out by the enzyme tafazzin. A mutated tafazzin gene disrupts this post-synthetic remodeling and causes Barth syndrome (BTHS), an X-linked human disease (PMID: 16973164). BTHS patients seem to lack acyl specificity and consequently, many potential cardiolipin species can exist (PMID: 16226238).

References:
PMID 16678169, PMID 21173190, PMID 22409430, PMID 18238778, PMID 16460752, PMID 24549054, PMID 7772607, PMID 14702039, PMID 17974005